One subsystem of AGORA2 Escherichia coli 53638, a genome-scale metabolic model of Escherichia coli 53638, version 2.01: 4 reactions and 8 genes.

reaction | equation | compartment | EC | gene rule | PMID
geranyl-diphosphate diphosphate-lyase [(3R)-linalool-forming] | Geranyl diphosphate + H2O <-> (3R)-Linalool + Diphosphate | cytosol | - | EC53638_RS01610 or WP_001300874.1 | -
geranial:NAD+ oxidoreductase | H2O + NAD+ + trans-Citral <-> Geranic acid + 2 H+ + NADH | cytosol | - | EC53638_RS12165 or WP_000799956.1 | -
3-hydroxy-5-methylhex-4-enoyl-CoA:NAD+ oxidoreductase | 3-Hydroxy-5-methylhex-4-enoyl-CoA + NAD+ <-> 5-Methyl-3-oxo-4-hexenoyl-CoA + H+ + NADH | cytosol | - | EC53638_RS09895 or EC53638_RS18040 | -
3-hydroxy-3-(4-methylpent-3-en-1-yl)glutaryl-CoA acetate-lyase | 3-Hydroxy-3-(4-methylpent-3-en-1-yl)glutaryl-CoA <-> 7-Methyl-3-oxo-6-octenoyl-CoA + Acetate | cytosol | - | EC53638_RS13250 or WP_000224714.1 | -

Subsystem: Geraniol degradation